One subsystem of Model Exported from COBRA Toolbox (emilpaulitz/PCM), a genome-scale metabolic model of an organism or community that the file does not name: 4 reactions and 6 genes.

- 3 O2, oxygen + Protoporphyrinogen_IX → 3 Hydrogen peroxide + Protoporphyrin in the chloroplast. protoporphyrinogen-IX:oxygen oxidoreductase (EC 1.3.3.4), encoded by LOC103714721.
- Protoporphyrin + Fe2+ ⇌ 2 H+, proton + Heme in the chloroplast. protoheme ferro-lyase (protoporphyrin-forming) (EC 4.98.1.1), encoded by lcl_NC_052405.1_prot_XP_008786444.1_1159 or lcl_NC_052405.1_prot_XP_038989496.1_1160.
- 4 H+, proton + Uroporphyrinogen_III → 4 CO2, carbon dioxide + Coproporphyrinogen_III in the chloroplast. uroporphyrinogen III decarboxylase d0 (EC 4.1.1.37), encoded by LOC103702113 or LOC103718538.
- O2, oxygen + 2 H+, proton + Coproporphyrinogen_III → 2 H2O, water + 2 CO2, carbon dioxide + Protoporphyrinogen_IX in the chloroplast. coproporphyrinogen III oxidase d0 (EC 1.3.3.3), encoded by LOC103716185.

Genes: LOC103714721, LOC103702113, LOC103718538, LOC103716185, lcl_NC_052405.1_prot_XP_008786444.1_1159, lcl_NC_052405.1_prot_XP_038989496.1_1160

Subsystem: MetaCyc:heme b biosynthesis I (aerobic)